AGORA2 Bacillus cereus VD169: Phenylpropanoid biosynthesis
Organism: Bacillus cereus VD169
4 reactions and 2 genes.

- Coniferaldehyde + H2O + NADP+ <=> Ferulate + 2 H+ + NADPH in the cytosol. Coniferyl aldehyde:NADP oxidoreductase, encoded by WP_000547868.1 or IKA_RS21310.
- Coniferaldehyde + H2O + NAD+ <=> Ferulate + 2 H+ + NADH in the cytosol. Coniferyl aldehyde:NAD oxidoreductase, encoded by IKA_RS21310 or WP_000547868.1.
- H2O + NADP+ + Sinapaldehyde <=> 2 H+ + NADPH + Sinapate in the cytosol. sinapoyl aldehyde:NADP oxidoreductase, encoded by IKA_RS21310 or WP_000547868.1.
- H2O + NAD+ + Sinapaldehyde <=> 2 H+ + NADH + Sinapate in the cytosol. sinapoyl aldehyde:NAD oxidoreductase, encoded by IKA_RS21310 or WP_000547868.1.

Genes: WP_000547868.1, IKA_RS21310